One subsystem of AGORA2 Escherichia coli EC4013, a genome-scale metabolic model of Escherichia coli EC4013, version 2.01: 1139 reactions (part 4 of 6).

reaction | equation | compartment | EC | gene rule | PMID
glycine betaine diffusion extracellular to periplasm | glycine betaine [extracellular space] <-> glycine betaine [periplasm] | several | - | - | -
Glycine betaine transport via ABC system, periplasmatic | ATP [cytosol] + glycine betaine [periplasm] + H2O [cytosol] -> ADP [cytosol] + glycine betaine [cytosol] + H+ [cytosol] + phosphate [cytosol] | several | - | - | -
Glycine betaine transport via proton symport, reversible, periplasmatic | glycine betaine [periplasm] + H+ [periplasm] <-> glycine betaine [cytosol] + H+ [cytosol] | several | - | - | -
Glycerol 3-phosphate diffusion extracellular to periplasm | Glycerol 3-phosphate [extracellular space] <-> Glycerol 3-phosphate [periplasm] | several | - | - | -
sn-Glycerol 3-phosphate transport via ABC system, periplasmatic | ATP [cytosol] + Glycerol 3-phosphate [periplasm] + H2O [cytosol] -> ADP [cytosol] + Glycerol 3-phosphate [cytosol] + H+ [cytosol] + phosphate [cytosol] | several | 3.6.3.20 | - | -
glycerol-3-phosphate transport in via proton symport irreversible, periplasmatic | Glycerol 3-phosphate [periplasm] + H+ [periplasm] -> Glycerol 3-phosphate [cytosol] + H+ [cytosol] | several | - | - | -
Gly-Cys diffusion extracellular to periplasm | Gly-Cys [extracellular space] <-> Gly-Cys [periplasm] | several | - | - | -
Gly-Cys ABC transporter, periplasmatic | ATP [cytosol] + Gly-Cys [periplasm] + H2O [cytosol] -> ADP [cytosol] + Gly-Cys [cytosol] + H+ [cytosol] + phosphate [cytosol] | several | - | - | -
Glycerol diffusion extracellular to periplasm | Glycerol [extracellular space] <-> Glycerol [periplasm] | several | - | - | -
Glycerol Transport via Channel, periplasmatic | Glycerol [cytosol] <-> Glycerol [periplasm] | several | - | - | -
Glycyl-L-glutamine diffusion extracellular to periplasm | Glycyl-L-glutamine [extracellular space] <-> Glycyl-L-glutamine [periplasm] | several | - | - | -
Glycyl-L-glutamine transport via ABC system, periplasmatic | ATP [cytosol] + Glycyl-L-glutamine [periplasm] + H2O [cytosol] -> ADP [cytosol] + Glycyl-L-glutamine [cytosol] + H+ [cytosol] + phosphate [cytosol] | several | - | - | -
Glycyl-L-glutamate diffusion extracellular to periplasm | Glycyl-L-glutamate [extracellular space] <-> Glycyl-L-glutamate [periplasm] | several | - | - | -
Glycyl-L-glutamate transport via ABC system, periplasmatic | ATP [cytosol] + Glycyl-L-glutamate [periplasm] + H2O [cytosol] -> ADP [cytosol] + Glycyl-L-glutamate [cytosol] + H+ [cytosol] + phosphate [cytosol] | several | - | - | -
Glycylleucine diffusion extracellular to periplasm | Glycylleucine [extracellular space] <-> Glycylleucine [periplasm] | several | - | - | -
Transport of Glycylleucine by the Apical Pept1 Amino Acid Transporters, periplasmatic | Glycylleucine [periplasm] + H+ [periplasm] -> Glycylleucine [cytosol] + H+ [cytosol] | several | - | - | -
Glycyl-L-methionine diffusion extracellular to periplasm | Glycyl-L-methionine [extracellular space] <-> Glycyl-L-methionine [periplasm] | several | - | - | -
Glycyl-L-methionine transport via ABC system, periplasmatic | ATP [cytosol] + Glycyl-L-methionine [periplasm] + H2O [cytosol] -> ADP [cytosol] + Glycyl-L-methionine [cytosol] + H+ [cytosol] + phosphate [cytosol] | several | - | - | -
Glycylphenylalanine diffusion extracellular to periplasm | Glycylphenylalanine [extracellular space] <-> Glycylphenylalanine [periplasm] | several | - | - | -
Glycyl-L-phenylalanine transport via ABC system, periplasmatic | ATP [cytosol] + Glycylphenylalanine [periplasm] + H2O [cytosol] -> ADP [cytosol] + Glycylphenylalanine [cytosol] + H+ [cytosol] + phosphate [cytosol] | several | - | - | -
Glycylproline diffusion extracellular to periplasm | Glycylproline [extracellular space] <-> Glycylproline [periplasm] | several | - | - | -
Glycyl-L-proline transport via ABC system, periplasmatic | ATP [cytosol] + Glycylproline [periplasm] + H2O [cytosol] -> ADP [cytosol] + Glycylproline [cytosol] + H+ [cytosol] + phosphate [cytosol] | several | - | - | -
Glycyl-L-tyrosine diffusion extracellular to periplasm | Glycyl-L-tyrosine [extracellular space] <-> Glycyl-L-tyrosine [periplasm] | several | - | - | -
Glycyl-L-tyrosine transport via ABC system, periplasmatic | ATP [cytosol] + Glycyl-L-tyrosine [periplasm] + H2O [cytosol] -> ADP [cytosol] + Glycyl-L-tyrosine [cytosol] + H+ [cytosol] + phosphate [cytosol] | several | - | - | -
Glycine diffusion extracellular to periplasm | Glycine [extracellular space] <-> Glycine [periplasm] | several | - | - | -
Glycine Reversible Transport via Proton Symport, periplasmatic | Glycine [periplasm] + H+ [periplasm] <-> Glycine [cytosol] + H+ [cytosol] | several | - | - | -
Gemfibrozil 1-O-Beta-Glucuronide diffusion extracellular to periplasm | Gemfibrozil 1-O-Beta-Glucuronide [extracellular space] <-> Gemfibrozil 1-O-Beta-Glucuronide [periplasm] | several | - | - | -
Glucuronate transport in via proton symport Gemfibrozil 1-O-Beta-Glucuronide, periplasmatic | Gemfibrozil 1-O-Beta-Glucuronide [periplasm] + H+ [periplasm] -> Gemfibrozil 1-O-Beta-Glucuronide [cytosol] + H+ [cytosol] | several | - | - | -
M3 Glucuronide diffusion extracellular to periplasm | M3 Glucuronide [extracellular space] <-> M3 Glucuronide [periplasm] | several | - | - | -
Glucuronate transport in via proton symport M3 Glucuronide, periplasmatic | M3 Glucuronide [periplasm] + H+ [periplasm] -> M3 Glucuronide [cytosol] + H+ [cytosol] | several | - | - | -
beta-glucuronidase reaction product export Gemfibrozil M3 (Benzoic Acid Metabolite), periplasmatic | Gemfibrozil M3 (Benzoic Acid Metabolite) [cytosol] -> Gemfibrozil M3 (Benzoic Acid Metabolite) [periplasm] | several | - | - | -
Gemfibrozil M3 (Benzoic Acid Metabolite) diffusion extracellular to periplasm | Gemfibrozil M3 (Benzoic Acid Metabolite) [extracellular space] <-> Gemfibrozil M3 (Benzoic Acid Metabolite) [periplasm] | several | - | - | -
M2 Glucuronide diffusion extracellular to periplasm | M2 Glucuronide [extracellular space] <-> M2 Glucuronide [periplasm] | several | - | - | -
Glucuronate transport in via proton symport M2 Glucuronide, periplasmatic | M2 Glucuronide [periplasm] + H+ [periplasm] -> M2 Glucuronide [cytosol] + H+ [cytosol] | several | - | - | -
beta-glucuronidase reaction product export Gemfibrozil M2 (Benzyl Alcohol Metabolite), periplasmatic | Gemfibrozil M2 (Benzyl Alcohol Metabolite) [cytosol] -> Gemfibrozil M2 (Benzyl Alcohol Metabolite) [periplasm] | several | - | - | -
Gemfibrozil M2 (Benzyl Alcohol Metabolite) diffusion extracellular to periplasm | Gemfibrozil M2 (Benzyl Alcohol Metabolite) [extracellular space] <-> Gemfibrozil M2 (Benzyl Alcohol Metabolite) [periplasm] | several | - | - | -
M1 Glucuronide diffusion extracellular to periplasm | M1 Glucuronide [extracellular space] <-> M1 Glucuronide [periplasm] | several | - | - | -
Glucuronate transport in via proton symport M1 Glucuronide, periplasmatic | M1 Glucuronide [periplasm] + H+ [periplasm] -> M1 Glucuronide [cytosol] + H+ [cytosol] | several | - | - | -
beta-glucuronidase reaction product export Gemfibrozil M1 (4-Ring Hydroxylated Metabolite), periplasmatic | Gemfibrozil M1 (4-Ring Hydroxylated Metabolite) [cytosol] -> Gemfibrozil M1 (4-Ring Hydroxylated Metabolite) [periplasm] | several | - | - | -
Gemfibrozil M1 (4-Ring Hydroxylated Metabolite) diffusion extracellular to periplasm | Gemfibrozil M1 (4-Ring Hydroxylated Metabolite) [extracellular space] <-> Gemfibrozil M1 (4-Ring Hydroxylated Metabolite) [periplasm] | several | - | - | -
beta-glucuronidase reaction product export Gemfibrozil, periplasmatic | Gemfibrozil [cytosol] -> Gemfibrozil [periplasm] | several | - | - | -
Gemfibrozil diffusion extracellular to periplasm | Gemfibrozil [extracellular space] <-> Gemfibrozil [periplasm] | several | - | - | -
Guanosine diffusion extracellular to periplasm | Guanosine [extracellular space] <-> Guanosine [periplasm] | several | - | - | -
Guanosine Transport in via Proton Symport Reversible, periplasmatic | Guanosine [periplasm] + H+ [periplasm] <-> Guanosine [cytosol] + H+ [cytosol] | several | - | - | -
glucuronide-thiomethyl-acetaminophen conjugate diffusion extracellular to periplasm | glucuronide-thiomethyl-acetaminophen conjugate [extracellular space] <-> glucuronide-thiomethyl-acetaminophen conjugate [periplasm] | several | - | - | -
Glucuronate transport in via proton symport glucuronide-thiomethyl-acetaminophen conjugate, periplasmatic | glucuronide-thiomethyl-acetaminophen conjugate [periplasm] + H+ [periplasm] -> glucuronide-thiomethyl-acetaminophen conjugate [cytosol] + H+ [cytosol] | several | - | - | -
Water diffusion extracellular to periplasm | H2O [extracellular space] <-> H2O [periplasm] | several | - | - | -
H2O Transport via Diffusion, periplasmatic | H2O [periplasm] <-> H2O [cytosol] | several | - | - | -
hydrogen transport, periplasmatic | Hydrogen [cytosol] <-> Hydrogen [periplasm] | several | - | - | -
Hydrogen diffusion extracellular to periplasm | Hydrogen [extracellular space] <-> Hydrogen [periplasm] | several | - | - | -
Hexadecanoate (n-C16:0) diffusion extracellular to periplasm | Hexadecanoate (n-C16:0) [extracellular space] <-> Hexadecanoate (n-C16:0) [periplasm] | several | - | - | -
Hexadecanoate transport via proton symport, periplasmatic | H+ [periplasm] + Hexadecanoate (n-C16:0) [periplasm] -> H+ [cytosol] + Hexadecanoate (n-C16:0) [cytosol] | several | - | - | -
hexanesulfonate diffusion extracellular to periplasm | hexanesulfonate [extracellular space] <-> hexanesulfonate [periplasm] | several | - | - | -
hexanesulfonate transport via ABC system, periplasmatic | ATP [cytosol] + H2O [cytosol] + hexanesulfonate [periplasm] -> ADP [cytosol] + H+ [cytosol] + hexanesulfonate [cytosol] + phosphate [cytosol] | several | - | - | -
Mercury (Hg+2) ABC transporter, periplasmatic | ATP [cytosol] + H2O [cytosol] + Hg2+ [cytosol] -> ADP [cytosol] + H+ [cytosol] + Hg2+ [periplasm] + phosphate [cytosol] | several | - | - | -
Hg2+ diffusion extracellular to periplasm | Hg2+ [extracellular space] <-> Hg2+ [periplasm] | several | - | - | -
L-histidine diffusion extracellular to periplasm | L-histidine [extracellular space] <-> L-histidine [periplasm] | several | - | - | -
Transport of L-Histidine by Y+ Transporter, periplasmatic | L-histidine [cytosol] <-> L-histidine [periplasm] | several | - | - | -
L-histidine transport via ABC system, periplasmatic | ATP [cytosol] + H2O [cytosol] + L-histidine [periplasm] -> ADP [cytosol] + H+ [cytosol] + L-histidine [cytosol] + phosphate [cytosol] | several | 3.6.3.21 | - | -
L histidine transport in via proton symport, periplasmatic | H+ [periplasm] + L-histidine [periplasm] -> H+ [cytosol] + L-histidine [cytosol] | several | - | - | -
Hesperetin 3,7-Diglucuronide diffusion extracellular to periplasm | Hesperetin 3,7-Diglucuronide [extracellular space] <-> Hesperetin 3,7-Diglucuronide [periplasm] | several | - | - | -
Glucuronate transport in via proton symport Hesperetin 3 7-Diglucuronide, periplasmatic | H+ [periplasm] + Hesperetin 3,7-Diglucuronide [periplasm] -> H+ [cytosol] + Hesperetin 3,7-Diglucuronide [cytosol] | several | - | - | -
Hesperetin 3-O-Glucuronide 7-Sulfate diffusion extracellular to periplasm | Hesperetin 3-O-Glucuronide 7-Sulfate [extracellular space] <-> Hesperetin 3-O-Glucuronide 7-Sulfate [periplasm] | several | - | - | -
Glucuronate transport in via proton symport Hesperetin 3-O-Glucuronide 7-Sulfate, periplasmatic | H+ [periplasm] + Hesperetin 3-O-Glucuronide 7-Sulfate [periplasm] -> H+ [cytosol] + Hesperetin 3-O-Glucuronide 7-Sulfate [cytosol] | several | - | - | -
Hesperetin 3-O-Glucuronide (Aglycone Of Hesperidin) diffusion extracellular to periplasm | Hesperetin 3-O-Glucuronide (Aglycone Of Hesperidin) [extracellular space] <-> Hesperetin 3-O-Glucuronide (Aglycone Of Hesperidin) [periplasm] | several | - | - | -
Glucuronate transport in via proton symport Hesperetin 3-O-Glucuronide (Aglycone Of Hesperidin), periplasmatic | H+ [periplasm] + Hesperetin 3-O-Glucuronide (Aglycone Of Hesperidin) [periplasm] -> H+ [cytosol] + Hesperetin 3-O-Glucuronide (Aglycone Of Hesperidin) [cytosol] | several | - | - | -
beta-glucuronidase reaction product export Hesperetin 3-O-Glucuronide (Aglycone Of Hesperidin), periplasmatic | Hesperetin 3-O-Glucuronide (Aglycone Of Hesperidin) [cytosol] -> Hesperetin 3-O-Glucuronide (Aglycone Of Hesperidin) [periplasm] | several | - | - | -
beta-glucuronidase reaction product export Hesperetin 3-O-Sulfate, periplasmatic | Hesperetin 3-O-Sulfate [cytosol] -> Hesperetin 3-O-Sulfate [periplasm] | several | - | - | -
Hesperetin 3-O-Sulfate diffusion extracellular to periplasm | Hesperetin 3-O-Sulfate [extracellular space] <-> Hesperetin 3-O-Sulfate [periplasm] | several | - | - | -
Hesperetin 7-O-Glucuronide 3-Sulfate diffusion extracellular to periplasm | Hesperetin 7-O-Glucuronide 3-Sulfate [extracellular space] <-> Hesperetin 7-O-Glucuronide 3-Sulfate [periplasm] | several | - | - | -
Glucuronate transport in via proton symport Hesperetin 7-O-Glucuronide 3-Sulfate, periplasmatic | H+ [periplasm] + Hesperetin 7-O-Glucuronide 3-Sulfate [periplasm] -> H+ [cytosol] + Hesperetin 7-O-Glucuronide 3-Sulfate [cytosol] | several | - | - | -
Hesperetin 7-O-Glucuronide (Aglycone Of Hesperidin) diffusion extracellular to periplasm | Hesperetin 7-O-Glucuronide (Aglycone Of Hesperidin) [extracellular space] <-> Hesperetin 7-O-Glucuronide (Aglycone Of Hesperidin) [periplasm] | several | - | - | -
Glucuronate transport in via proton symport Hesperetin 7-O-Glucuronide (Aglycone Of Hesperidin), periplasmatic | H+ [periplasm] + Hesperetin 7-O-Glucuronide (Aglycone Of Hesperidin) [periplasm] -> H+ [cytosol] + Hesperetin 7-O-Glucuronide (Aglycone Of Hesperidin) [cytosol] | several | - | - | -
beta-glucuronidase reaction product export Hesperetin 7-O-Glucuronide (Aglycone Of Hesperidin), periplasmatic | Hesperetin 7-O-Glucuronide (Aglycone Of Hesperidin) [cytosol] -> Hesperetin 7-O-Glucuronide (Aglycone Of Hesperidin) [periplasm] | several | - | - | -
beta-glucuronidase reaction product export Hesperetin 7-O-Sulfate, periplasmatic | Hesperetin 7-O-Sulfate [cytosol] -> Hesperetin 7-O-Sulfate [periplasm] | several | - | - | -
Hesperetin 7-O-Sulfate diffusion extracellular to periplasm | Hesperetin 7-O-Sulfate [extracellular space] <-> Hesperetin 7-O-Sulfate [periplasm] | several | - | - | -
beta-glucuronidase reaction product export Hesperetin, periplasmatic | Hesperetin [cytosol] -> Hesperetin [periplasm] | several | - | - | -
Hesperetin diffusion extracellular to periplasm | Hesperetin [extracellular space] <-> Hesperetin [periplasm] | several | - | - | -
Hypoxanthine diffusion extracellular to periplasm | Hypoxanthine [extracellular space] <-> Hypoxanthine [periplasm] | several | - | - | -
Hypoxanthine transport irreversible, periplasmatic | Hypoxanthine [periplasm] -> Hypoxanthine [cytosol] | several | - | - | -
proton diffusion extracellular to periplasm | H+ [extracellular space] <-> H+ [periplasm] | several | - | - | -
ibuprofen acyl glucuronide diffusion extracellular to periplasm | ibuprofen acyl glucuronide [extracellular space] <-> ibuprofen acyl glucuronide [periplasm] | several | - | - | -
Glucuronate transport in via proton symport ibuprofen acyl glucuronide, periplasmatic | H+ [periplasm] + ibuprofen acyl glucuronide [periplasm] -> H+ [cytosol] + ibuprofen acyl glucuronide [cytosol] | several | - | - | -
beta-glucuronidase reaction product export ibuprofen-S, periplasmatic | ibuprofen-S [cytosol] -> ibuprofen-S [periplasm] | several | - | - | -
ibuprofen-S diffusion extracellular to periplasm | ibuprofen-S [extracellular space] <-> ibuprofen-S [periplasm] | several | - | - | -
L-Idonate diffusion extracellular to periplasm | L-Idonate [extracellular space] <-> L-Idonate [periplasm] | several | - | - | -
L-idonate transport via proton symport, reversible, periplasmatic | H+ [periplasm] + L-Idonate [periplasm] <-> H+ [cytosol] + L-Idonate [cytosol] | several | 3.6.3 | - | -
L-isoleucine diffusion extracellular to periplasm | L-isoleucine [extracellular space] <-> L-isoleucine [periplasm] | several | - | - | -
L-isoleucine transport via ABC system, periplasmatic | ATP [cytosol] + H2O [cytosol] + L-isoleucine [periplasm] -> ADP [cytosol] + H+ [cytosol] + L-isoleucine [cytosol] + phosphate [cytosol] | several | - | - | -
L-isoleucine reversible transport via proton symport, periplasmatic | H+ [periplasm] + L-isoleucine [periplasm] <-> H+ [cytosol] + L-isoleucine [cytosol] | several | - | - | -
Indomethacin Glucuronide diffusion extracellular to periplasm | Indomethacin Glucuronide [extracellular space] <-> Indomethacin Glucuronide [periplasm] | several | - | - | -
Glucuronate transport in via proton symport Indomethacin Glucuronide, periplasmatic | H+ [periplasm] + Indomethacin Glucuronide [periplasm] -> H+ [cytosol] + Indomethacin Glucuronide [cytosol] | several | - | - | -
beta-glucuronidase reaction product export Indomethacin, periplasmatic | Indomethacin [cytosol] -> Indomethacin [periplasm] | several | - | - | -
Indomethacin diffusion extracellular to periplasm | Indomethacin [extracellular space] <-> Indomethacin [periplasm] | several | - | - | -
indole-3-acetate diffusion extracellular to periplasm | indole-3-acetate [extracellular space] <-> indole-3-acetate [periplasm] | several | - | - | -
Indole-3-acetate transport in via proton symport reversible, periplasmatic | H+ [periplasm] + indole-3-acetate [periplasm] <-> H+ [cytosol] + indole-3-acetate [cytosol] | several | - | - | -
Indole diffusion extracellular to periplasm | Indole [extracellular space] <-> Indole [periplasm] | several | - | - | -
Indole transport via proton symport, reversible, periplasmatic | H+ [periplasm] + Indole [periplasm] <-> H+ [cytosol] + Indole [cytosol] | several | - | - | -
Inosine diffusion extracellular to periplasm | Inosine [extracellular space] <-> Inosine [periplasm] | several | - | - | -
Inosine Transport in via Proton Symport, Reversible, periplasmatic | H+ [periplasm] + Inosine [periplasm] <-> H+ [cytosol] + Inosine [cytosol] | several | - | - | -
Indanyl Glucuronide M1 diffusion extracellular to periplasm | Indanyl Glucuronide M1 [extracellular space] <-> Indanyl Glucuronide M1 [periplasm] | several | - | - | -
Glucuronate transport in via proton symport Indanyl Glucuronide M1, periplasmatic | H+ [periplasm] + Indanyl Glucuronide M1 [periplasm] -> H+ [cytosol] + Indanyl Glucuronide M1 [cytosol] | several | - | - | -
beta-glucuronidase reaction product export Indinavir, periplasmatic | Indinavir [cytosol] -> Indinavir [periplasm] | several | - | - | -
Indinavir diffusion extracellular to periplasm | Indinavir [extracellular space] <-> Indinavir [periplasm] | several | - | - | -
Isethionic acid diffusion extracellular to periplasm | Isethionic acid [extracellular space] <-> Isethionic acid [periplasm] | several | - | - | -
isethionate transport via ABC system, periplasmatic | ATP [cytosol] + H2O [cytosol] + Isethionic acid [periplasm] -> ADP [cytosol] + H+ [cytosol] + Isethionic acid [cytosol] + phosphate [cytosol] | several | - | - | -
Isoniazid diffusion extracellular to periplasm | Isoniazid [extracellular space] <-> Isoniazid [periplasm] | several | - | - | -
Isoniazid permease, periplasmatic | Isoniazid [periplasm] <-> Isoniazid [cytosol] | several | - | - | -
Isosorbide 5-Mononitrate 2-Beta-D-Glucuronide diffusion extracellular to periplasm | Isosorbide 5-Mononitrate 2-Beta-D-Glucuronide [extracellular space] <-> Isosorbide 5-Mononitrate 2-Beta-D-Glucuronide [periplasm] | several | - | - | -
Glucuronate transport in via proton symport Isosorbide 5-Mononitrate 2-Beta-D-Glucuronide, periplasmatic | H+ [periplasm] + Isosorbide 5-Mononitrate 2-Beta-D-Glucuronide [periplasm] -> H+ [cytosol] + Isosorbide 5-Mononitrate 2-Beta-D-Glucuronide [cytosol] | several | - | - | -
beta-glucuronidase reaction product export Isosorbide 5-Mononitrate, periplasmatic | Isosorbide 5-Mononitrate [cytosol] -> Isosorbide 5-Mononitrate [periplasm] | several | - | - | -
Isosorbide 5-Mononitrate  diffusion extracellular to periplasm | Isosorbide 5-Mononitrate [extracellular space] <-> Isosorbide 5-Mononitrate [periplasm] | several | - | - | -
Ketoprofen Glucuronide diffusion extracellular to periplasm | Ketoprofen Glucuronide [extracellular space] <-> Ketoprofen Glucuronide [periplasm] | several | - | - | -
Glucuronate transport in via proton symport Ketoprofen Glucuronide, periplasmatic | H+ [periplasm] + Ketoprofen Glucuronide [periplasm] -> H+ [cytosol] + Ketoprofen Glucuronide [cytosol] | several | - | - | -
beta-glucuronidase reaction product export Ketoprofen (2-(3-Benzoylphenyl)Propionic Acid), periplasmatic | Ketoprofen (2-(3-Benzoylphenyl)Propionic Acid) [cytosol] -> Ketoprofen (2-(3-Benzoylphenyl)Propionic Acid) [periplasm] | several | - | - | -
Ketoprofen (2-(3-Benzoylphenyl)Propionic Acid) diffusion extracellular to periplasm | Ketoprofen (2-(3-Benzoylphenyl)Propionic Acid) [extracellular space] <-> Ketoprofen (2-(3-Benzoylphenyl)Propionic Acid) [periplasm] | several | - | - | -
potassium diffusion extracellular to periplasm | potassium [extracellular space] <-> potassium [periplasm] | several | - | - | -
potassium transport via uniport reversible (facilitated diffusion), periplasmatic | potassium [periplasm] <-> potassium [cytosol] | several | - | - | -
potassium proton antiporter irreversible, periplasmatic | H+ [periplasm] + potassium [cytosol] -> H+ [cytosol] + potassium [periplasm] | several | - | - | -
Lactulose diffusion extracellular to periplasm | Lactulose [extracellular space] <-> Lactulose [periplasm] | several | - | - | -
Lactulose transport via proton symport, periplasmatic | H+ [periplasm] + Lactulose [periplasm] <-> H+ [cytosol] + Lactulose [cytosol] | several | - | - | -
D-lactate diffusion extracellular to periplasm | D-lactate [extracellular space] <-> D-lactate [periplasm] | several | - | - | -
D-Lactate Transport via Proton Symport, periplasmatic | H+ [periplasm] + D-lactate [periplasm] <-> H+ [cytosol] + D-lactate [cytosol] | several | - | - | -
L-lactate diffusion extracellular to periplasm | L-lactate [extracellular space] <-> L-lactate [periplasm] | several | - | - | -
L-Lactate Reversible Transport via Proton Symport, periplasmatic | H+ [periplasm] + L-lactate [periplasm] <-> H+ [cytosol] + L-lactate [cytosol] | several | - | - | -
Lactose diffusion extracellular to periplasm | Lactose [extracellular space] <-> Lactose [periplasm] | several | - | - | -
lactose transport via ABC system (import), periplasmatic | ATP [cytosol] + H2O [cytosol] + Lactose [periplasm] -> ADP [cytosol] + H+ [cytosol] + Lactose [cytosol] + phosphate [cytosol] | several | - | - | -
Lactose transport via proton symport, periplasmatic | H+ [periplasm] + Lactose [periplasm] <-> H+ [cytosol] + Lactose [cytosol] | several | - | - | -
L-cysteate(1-) diffusion extracellular to periplasm | L-cysteate(1-) [extracellular space] <-> L-cysteate(1-) [periplasm] | several | - | - | -
L-cysteate transport via ABC system, periplasmatic | L-cysteate(1-) [periplasm] + ATP [cytosol] + H2O [cytosol] -> L-cysteate(1-) [cytosol] + ADP [cytosol] + H+ [cytosol] + phosphate [cytosol] | several | - | - | -
L-leucine diffusion extracellular to periplasm | L-leucine [extracellular space] <-> L-leucine [periplasm] | several | - | - | -
L-leucine transport via ABC system, periplasmatic | ATP [cytosol] + H2O [cytosol] + L-leucine [periplasm] -> ADP [cytosol] + H+ [cytosol] + L-leucine [cytosol] + phosphate [cytosol] | several | - | - | -
L-leucine reversible transport via proton symport, periplasmatic | H+ [periplasm] + L-leucine [periplasm] <-> H+ [cytosol] + L-leucine [cytosol] | several | - | - | -
beta-glucuronidase reaction product export Losartan-E3174/ losartan-M6, periplasmatic | Losartan-E3174/ losartan-M6 [cytosol] -> Losartan-E3174/ losartan-M6 [periplasm] | several | - | - | -
Losartan-E3174/ losartan-M6 diffusion extracellular to periplasm | Losartan-E3174/ losartan-M6 [extracellular space] <-> Losartan-E3174/ losartan-M6 [periplasm] | several | - | - | -
Losartan-N1-glucuronide diffusion extracellular to periplasm | Losartan-N1-glucuronide [extracellular space] <-> Losartan-N1-glucuronide [periplasm] | several | - | - | -
Glucuronate transport in via proton symport Losartan-N1-glucuronide, periplasmatic | H+ [periplasm] + Losartan-N1-glucuronide [periplasm] -> H+ [cytosol] + Losartan-N1-glucuronide [cytosol] | several | - | - | -
Losartan-M4 (glucuronide derivative) diffusion extracellular to periplasm | Losartan-M4 (glucuronide derivative) [extracellular space] <-> Losartan-M4 (glucuronide derivative) [periplasm] | several | - | - | -
Glucuronate transport in via proton symport Losartan-M4 (glucuronide derivative), periplasmatic | H+ [periplasm] + Losartan-M4 (glucuronide derivative) [periplasm] -> H+ [cytosol] + Losartan-M4 (glucuronide derivative) [cytosol] | several | - | - | -
Losartan-N2-glucuronide / Losartan-M7 diffusion extracellular to periplasm | Losartan-N2-glucuronide / Losartan-M7 [extracellular space] <-> Losartan-N2-glucuronide / Losartan-M7 [periplasm] | several | - | - | -
Glucuronate transport in via proton symport Losartan-N2-glucuronide / Losartan-M7, periplasmatic | H+ [periplasm] + Losartan-N2-glucuronide / Losartan-M7 [periplasm] -> H+ [cytosol] + Losartan-N2-glucuronide / Losartan-M7 [cytosol] | several | - | - | -
beta-glucuronidase reaction product export Losartan, periplasmatic | Losartan [cytosol] -> Losartan [periplasm] | several | - | - | -
Losartan diffusion extracellular to periplasm | Losartan [extracellular space] <-> Losartan [periplasm] | several | - | - | -
Glycodeoxycholic Acid diffusion extracellular to periplasm | Glycodeoxycholic Acid [extracellular space] <-> Glycodeoxycholic Acid [periplasm] | several | - | - | -
Maltohexaose diffusion extracellular to periplasm | Maltohexaose [extracellular space] <-> Maltohexaose [periplasm] | several | - | - | -
maltohexaose transport via ABC system, periplasmatic | ATP [cytosol] + H2O [cytosol] + Maltohexaose [periplasm] -> ADP [cytosol] + H+ [cytosol] + Maltohexaose [cytosol] + phosphate [cytosol] | several | - | - | -
maltotriose diffusion extracellular to periplasm | maltotriose [extracellular space] <-> maltotriose [periplasm] | several | - | - | -
Maltotriose transport via ABC system, periplasmatic | ATP [cytosol] + H2O [cytosol] + maltotriose [periplasm] -> ADP [cytosol] + H+ [cytosol] + maltotriose [cytosol] + phosphate [cytosol] | several | 3.6.3 | - | -
Maltose diffusion extracellular to periplasm | Maltose [extracellular space] <-> Maltose [periplasm] | several | - | - | -
maltose transport via ABC system, periplasmatic | ATP [cytosol] + H2O [cytosol] + Maltose [periplasm] -> ADP [cytosol] + H+ [cytosol] + Maltose [cytosol] + phosphate [cytosol] | several | 3.6.3.19 | - | -
maltose transport via PEP:Pyr PTS, periplasmatic | Maltose [periplasm] + Phosphoenolpyruvate [cytosol] -> Maltose 6-phosphate [cytosol] + Pyruvate [cytosol] | several | - | - | -
(S)-malate(2-) diffusion extracellular to periplasm | L-malate [extracellular space] <-> L-malate [periplasm] | several | - | - | -
Malate transport via proton symport (2 H), periplasmatic | 2 H+ [periplasm] + L-malate [periplasm] -> 2 H+ [cytosol] + L-malate [cytosol] | several | - | - | -
L-malate reversible transport via proton symport, periplasmatic | H+ [periplasm] + L-malate [periplasm] <-> H+ [cytosol] + L-malate [cytosol] | several | - | - | -
D-Mannose 6-phosphate diffusion extracellular to periplasm | D-Mannose 6-phosphate [extracellular space] <-> D-Mannose 6-phosphate [periplasm] | several | - | - | -
Mannose-6-phosphate transport via phosphate antiport, periplasmatic | D-Mannose 6-phosphate [periplasm] + 2 phosphate [cytosol] -> D-Mannose 6-phosphate [cytosol] + 2 phosphate [periplasm] | several | - | - | -
mannotriose (beta-1,4) diffusion extracellular to periplasm | mannotriose (beta-1,4) [extracellular space] <-> mannotriose (beta-1,4) [periplasm] | several | - | - | -
mannotriose transport via ABC transporter, periplasmatic | ATP [cytosol] + H2O [cytosol] + mannotriose (beta-1,4) [periplasm] -> ADP [cytosol] + H+ [cytosol] + mannotriose (beta-1,4) [cytosol] + phosphate [cytosol] | several | - | - | -
D-Mannose diffusion extracellular to periplasm | D-Mannose [extracellular space] <-> D-Mannose [periplasm] | several | - | - | -
mannose transport via ABC transporter, periplasmatic | ATP [cytosol] + H2O [cytosol] + D-Mannose [periplasm] -> ADP [cytosol] + H+ [cytosol] + D-Mannose [cytosol] + phosphate [cytosol] | several | - | - | -
D-mannose transport via PEP:Pyr PTS, periplasmatic | D-Mannose [periplasm] + Phosphoenolpyruvate [cytosol] -> D-Mannose 6-phosphate [cytosol] + Pyruvate [cytosol] | several | - | - | -
Midazolam-Glucuronide diffusion extracellular to periplasm | Midazolam-Glucuronide [extracellular space] <-> Midazolam-Glucuronide [periplasm] | several | - | - | -
Glucuronate transport in via proton symport Midazolam-glucuronide, periplasmatic | H+ [periplasm] + Midazolam-Glucuronide [periplasm] -> H+ [cytosol] + Midazolam-Glucuronide [cytosol] | several | - | - | -
Midazolam Glucuronide diffusion extracellular to periplasm | Midazolam Glucuronide [extracellular space] <-> Midazolam Glucuronide [periplasm] | several | - | - | -
Glucuronate transport in via proton symport Midazolam Glucuronide, periplasmatic | H+ [periplasm] + Midazolam Glucuronide [periplasm] -> H+ [cytosol] + Midazolam Glucuronide [cytosol] | several | - | - | -
beta-glucuronidase reaction product export Midazolam, periplasmatic | Midazolam [cytosol] -> Midazolam [periplasm] | several | - | - | -
Midazolam diffusion extracellular to periplasm | Midazolam [extracellular space] <-> Midazolam [periplasm] | several | - | - | -
Melibiose diffusion extracellular to periplasm | Melibiose [extracellular space] <-> Melibiose [periplasm] | several | - | - | -
Melibiose transport in via symport, reversible, periplasmatic | H+ [periplasm] + Melibiose [periplasm] <-> H+ [cytosol] + Melibiose [cytosol] | several | - | - | -
methanol diffusion extracellular to periplasm | methanol [extracellular space] <-> methanol [periplasm] | several | - | - | -
Methanol Diffusion, periplasmatic | methanol [periplasm] <-> methanol [cytosol] | several | - | - | -
L-methionyl-L-alanine diffusion extracellular to periplasm | L-methionyl-L-alanine [extracellular space] <-> L-methionyl-L-alanine [periplasm] | several | - | - | -
L-methionyl-L-alanine transport via ABC system, periplasmatic | ATP [cytosol] + H2O [cytosol] + L-methionyl-L-alanine [periplasm] -> ADP [cytosol] + H+ [cytosol] + L-methionyl-L-alanine [cytosol] + phosphate [cytosol] | several | - | - | -
L-methionine-R-sulfoxide diffusion extracellular to periplasm | L-methionine-R-sulfoxide [extracellular space] <-> L-methionine-R-sulfoxide [periplasm] | several | - | - | -
L-methionine R-oxide transport via ABC system, periplasmatic | ATP [cytosol] + H2O [cytosol] + L-methionine-R-sulfoxide [periplasm] -> ADP [cytosol] + H+ [cytosol] + L-methionine-R-sulfoxide [cytosol] + phosphate [cytosol] | several | - | - | -
L-Methionine Sulfoxide diffusion extracellular to periplasm | L-Methionine Sulfoxide [extracellular space] <-> L-Methionine Sulfoxide [periplasm] | several | - | - | -
L-methionine S-oxide transport via ABC system, periplasmatic | ATP [cytosol] + H2O [cytosol] + L-Methionine Sulfoxide [periplasm] -> ADP [cytosol] + H+ [cytosol] + L-Methionine Sulfoxide [cytosol] + phosphate [cytosol] | several | - | - | -
D-Methionine diffusion extracellular to periplasm | D-Methionine [extracellular space] <-> D-Methionine [periplasm] | several | - | - | -
D-methionine transport via ABC system, periplasmatic | ATP [cytosol] + H2O [cytosol] + D-Methionine [periplasm] -> ADP [cytosol] + H+ [cytosol] + D-Methionine [cytosol] + phosphate [cytosol] | several | - | - | -
L-methionine diffusion extracellular to periplasm | L-methionine [extracellular space] <-> L-methionine [periplasm] | several | - | - | -
magnesium diffusion extracellular to periplasm | magnesium [extracellular space] <-> magnesium [periplasm] | several | - | - | -
magnesium transport via ABC system, periplasmatic | ATP [cytosol] + H2O [cytosol] + magnesium [periplasm] -> ADP [cytosol] + H+ [cytosol] + magnesium [cytosol] + phosphate [cytosol] | several | - | - | -
magnesium transport in/out via permease (no H+), periplasmatic | magnesium [cytosol] <-> magnesium [periplasm] | several | - | - | -
Misonidazole Glucuronide diffusion extracellular to periplasm | Misonidazole Glucuronide [extracellular space] <-> Misonidazole Glucuronide [periplasm] | several | - | - | -
Glucuronate transport in via proton symport Misonidazole Glucuronide, periplasmatic | H+ [periplasm] + Misonidazole Glucuronide [periplasm] -> H+ [cytosol] + Misonidazole Glucuronide [cytosol] | several | - | - | -
beta-glucuronidase reaction product export Misonidazole, periplasmatic | Misonidazole [cytosol] -> Misonidazole [periplasm] | several | - | - | -
Misonidazole diffusion extracellular to periplasm | Misonidazole [extracellular space] <-> Misonidazole [periplasm] | several | - | - | -
Menaquinone Secretion/ Uptake (Menaquinone 8), periplasmatic | Menaquinone 8 [cytosol] <-> Menaquinone 8 [periplasm] | several | - | - | -
Menaquinone 8 diffusion extracellular to periplasm | Menaquinone 8 [extracellular space] <-> Menaquinone 8 [periplasm] | several | - | - | -
Mn2+ diffusion extracellular to periplasm | Mn2+ [extracellular space] <-> Mn2+ [periplasm] | several | - | - | -
manganese transport in via proton symport, periplasmatic | H+ [periplasm] + Mn2+ [periplasm] -> H+ [cytosol] + Mn2+ [cytosol] | several | - | - | -
D-Mannitol diffusion extracellular to periplasm | D-Mannitol [extracellular space] <-> D-Mannitol [periplasm] | several | - | - | -
mannitol transport via PEP:Pyr PTS, periplasmatic | D-Mannitol [periplasm] + Phosphoenolpyruvate [cytosol] -> D-Mannitol 1-phosphate [cytosol] + Pyruvate [cytosol] | several | - | - | -

Subsystem: Transport, periplasmatic